ROS detoxification in Escherichia coli W26
Subsystem of AGORA2 Escherichia coli W26, a genome-scale metabolic model of Escherichia coli W26, version 2.01. It holds 3 reactions and 6 genes.

1. Superoxide Dismutase, EC 1.15.1.1
   2 proton + 2 superoxide => Hydrogen peroxide + O2  (cytosol)
   Genes: ECW26_RS18020 or ECW26_RS02430 or ECW26_RS02475
   KEGG R00275; MetaNetX MNXR104498

2. hydrogen peroxide reductase (thioredoxin), EC 1.11.1.7
   Hydrogen peroxide + Reduced thioredoxin => 2 Water + Oxidized thioredoxin  (cytosol)
   Genes: ECW26_RS17450
   MetaNetX MNXR84323

3. Hydrogen-Peroxide:Hydrogen-Peroxide Oxidoreductase Ec:1.11.1.6
   2 Hydrogen peroxide => 2 Water + O2  (cytosol)
   Genes: ECW26_RS02070 or ECW26_RS18185
   MetaNetX MNXR1045